Tropane, piperidine and pyridine alkaloid biosynthesis in Bacillus atrophaeus (strain 1942)
Subsystem of Path2Models BMID000000140542, a genome-scale metabolic model of Bacillus atrophaeus (strain 1942). It holds 5 reactions and 4 genes.
The model assigns no subsystems; reactions are grouped by the KEGG pathway of their KEGG reaction, so a group may be only a fragment of its pathway. Arrows are two-way because the pipeline did not curate directions.

1. L-Phenylalanine:2-oxoglutarate aminotransferase (MNXR32168_i), EC 2.6.1.1, 2.6.1.24, 2.6.1.42, 2.6.1.5, 2.6.1.57, 2.6.1.58, 2.6.1.60, 2.6.1.7, 2.6.1.9
   2-oxoglutarate + L-phenylalanine ⇌ keto-phenylpyruvate + L-glutamate  (intracellular)
   Genes: BATR1942_09180 or BATR1942_09045 or MetaCyc_GHTA_1810_MONOMER

2. L-phenylalanine:pyruvate aminotransferase (MNXR8072_i), EC 2.6.1.58
   pyruvate + L-phenylalanine ⇌ keto-phenylpyruvate + L-alanine zwitterion  (intracellular)
   Genes: BATR1942_09045 or BATR1942_09180

3. L-Lysine:NAD+ 6-oxidoreductase (deaminating) (MNXR7284_i), EC 1.4.1.18
   H2O + L-lysinium(1+) + NAD(+) ⇌ H(+) + NADH(2-) + NH4(+) + allysine zwitterion  (intracellular)

4. (S)-2-Amino-6-oxohexanoate hydro-lyase (spontaneous) (MNXR317_i), EC 1.4.1.18
   H(+) + H2O + L-1-piperideine-6-carboxylate ⇌ allysine zwitterion  (intracellular)

5. L-lysine carboxy-lyase (cadaverine-forming) (MNXR3346_i), EC 4.1.1.18
   H(+) + L-lysinium(1+) ⇌ CO(2) + cadaverine  (intracellular)
   Genes: MetaCyc_GHTA_3779_MONOMER

Genes: BATR1942_09180, BATR1942_09045, MetaCyc_GHTA_1810_MONOMER, MetaCyc_GHTA_3779_MONOMER